One subsystem of AGORA2 Streptococcus agalactiae CCUG 49087, a genome-scale metabolic model of Streptococcus agalactiae CCUG 49087, version 2.01: 26 reactions and 21 genes.

- Aldophosphamide + proton + Nicotinamide adenine dinucleotide - reduced <=> Alcophosphamide + Nicotinamide adenine dinucleotide in the cytosol. alcophosphamide:NAD+ oxidoreductase, encoded by SAG0079_RS116430 or QOR44_RS07990 or SAG0079_RS116425.
- Water + Nicotinamide adenine dinucleotide + o-Formylbenzoic acid <=> 2 proton + Nicotinamide adenine dinucleotide - reduced + Phthalate in the cytosol. 2-carboxybenzaldehyde dehydrogenase, encoded by WP_000542446.1 or SAG0079_RS111845.
- cis-3-Chloro-2-propene-1-ol + Nicotinamide adenine dinucleotide <=> cis-3-Chloroallyl aldehyde + proton + Nicotinamide adenine dinucleotide - reduced in the cytosol. cis-3-Chloro-2-propene-1-ol:NAD+ oxidoreductase, encoded by SAG0079_RS116430 or SAG0079_RS116425 or QOR44_RS07990.
- Cyclopropylmelamine + Water + proton <=> N-Cyclopropylammeline + Ammonium in the cytosol. Cyromazine hydrolase, encoded by SAG0079_RS114055.
- N-Cyclopropylammeline + Water + proton <=> N-Cyclopropylammelide + Ammonium in the cytosol. N-Cyclopropylammeline Hydrolase, encoded by SAG0079_RS114055.
- N-Cyclopropylammelide + Water + proton <=> Cyanuric acid + Cyclopropylamine in the cytosol. N-Cyclopropylammelide Hydrolase, encoded by SAG0079_RS114055.
- Dichloromethane + Water <=> 2 Hydrochloric Acid + formaldehyde in the cytosol. Dichloromethane chloride-lyase (chloride-hydrolysing), encoded by WP_000149079.1 or SAG0079_RS112045.
- formaldehyde + Mycothiol + Nicotinamide adenine dinucleotide <=> proton + Nicotinamide adenine dinucleotide - reduced + S-Formylmycothiol in the cytosol. formaldehyde:NAD+ oxidoreductase (mycothiol-formylating), encoded by SAG0079_RS111845 or WP_000542446.1.
- 5-Deoxy-5-fluorocytidine + Water + proton <=> 5-Deoxy-5-fluorouridine + Ammonium in the cytosol. 5-deoxy-5-fluorocytidine aminohydrolase, encoded by SAG0079_RS117055.
- N-Formimino-L-aspartate <=> Water + Imidazolone acetate in the cytosol. N-Formimino-L-aspartate hydroxylase, encoded by SAG0079_RS114485.
- 5-Fluorouracil + proton + 5-Phospho-alpha-D-ribose 1-diphosphate <=> 5-Fluorouridine monophosphate + Diphosphate in the cytosol. 5-fluorouridine monophosphate:diphosphate phospho-alpha-D-ribosyl-transferase, encoded by WP_000220675.1 or SAG0079_RS116570.
- epsilon-Caprolactam + Water <=> 6-Aminohexanoate in the cytosol. 2-Hydroxy-cyclohexan-1-one amidohydrolase, encoded by SAG0079_RS114485.
- Chloral Hydrate + proton + Nicotinamide adenine dinucleotide - reduced => Trichloroethanol + Water + Nicotinamide adenine dinucleotide in the cytosol. Trichloroethanol:NAD+ Oxidoreductase (EC 1.1.1.1), encoded by SAG0079_RS116430 or SAG0079_RS116425 or QOR44_RS07990.
- 2-Hydroxy-4-hydroxymethyl-benzaldehyde + Water + Nicotinamide adenine dinucleotide <=> 4-Hydroxymethylsalicylate + 2 proton + Nicotinamide adenine dinucleotide - reduced in the cytosol. 4-Hydroxymethylsalicylaldehyde: NAD+ Oxidoreductase, encoded by WP_000542446.1 or SAG0079_RS111845.
- 1-Hydroxy-2-naphthaldehyde + Water + Nicotinamide adenine dinucleotide <=> 1-Hydroxy-2-naphthoate + 2 proton + Nicotinamide adenine dinucleotide - reduced in the cytosol. 1-Hydroxy-2-naphthaldehyde: NAD+ Oxidoreductase, encoded by SAG0079_RS111845 or WP_000542446.1.
- 4-Hydroxy-5-phenyltetrahydro-1,3-oxazin-2-one + Nicotinamide adenine dinucleotide <=> 5-Phenyl-1,3-oxazinane-2,4-dione + proton + Nicotinamide adenine dinucleotide - reduced in the cytosol. 4-hydroxy-5-phenyltetrahydro-1,3-oxazin-2-one:NAD+ oxidoreductase, encoded by QOR44_RS07990 or SAG0079_RS116425 or SAG0079_RS116430.
- ATP + Deoxy-5-methylcytidylate <=> 5-Methyldeoxycytidine diphosphate + ADP in the cytosol. ATP:5-methyldeoxycytidine-5-phosphate phosphotransferase, encoded by pyrH.
- Water + 2-Hydroxy-3-methylbenzaldehyde + Nicotinamide adenine dinucleotide <=> 3-Methylsalicylate + 2 proton + Nicotinamide adenine dinucleotide - reduced in the cytosol. 3-Methylsalicylaldehyde: NAD+ Oxidoreductase, encoded by WP_000542446.1 or SAG0079_RS111845.
- 1-Naphthaldehyde + Water + Nicotinamide adenine dinucleotide <=> alpha-Naphthoic acid + 2 proton + Nicotinamide adenine dinucleotide - reduced in the cytosol. 1-Naphthaldehyde: NAD+ Oxidoreductase, encoded by SAG0079_RS111845 or WP_000542446.1.
- 2-Naphthaldehyde + Water + Nicotinamide adenine dinucleotide <=> beta-Naphthoic acid + 2 proton + Nicotinamide adenine dinucleotide - reduced in the cytosol. 2-Naphthaldehyde: NAD+ Oxidoreductase, encoded by SAG0079_RS111845 or WP_000542446.1.
- 2-Phenyl-1,3-propanediol monocarbamate + Nicotinamide adenine dinucleotide <=> 3-Carbamoyl-2-phenylpropionaldehyde + proton + Nicotinamide adenine dinucleotide - reduced in the cytosol. 2-phenyl-1,3-propanediol monocarbamate:NAD+ oxidoreductase, encoded by SAG0079_RS116430 or QOR44_RS07990 or SAG0079_RS116425.
- ATP + Streptomycin <=> ADP + Streptomycin 6-phosphate in the cytosol. ATP:streptomycin 6-phosphotransferase, encoded by WP_000909520.1 or SAG0079_RS114805.
- Water + Triacetate lactone <=> Triacetate in the cytosol. Triacetolactone lactonohydrolase, encoded by SAG0079_RS116495.
- Nicotinamide adenine dinucleotide + trans-3-Chloro-2-propene-1-ol <=> proton + Nicotinamide adenine dinucleotide - reduced + trans-3-Chloroallyl aldehyde in the cytosol. trans-3-Chloro-2-propene-1-ol:NAD+ oxidoreductase, encoded by SAG0079_RS116425 or QOR44_RS07990 or SAG0079_RS116430.
- 6-Thioinosine 5-monophosphate + Water + Nicotinamide adenine dinucleotide <=> 6-Thioxanthine 5-monophosphate + proton + Nicotinamide adenine dinucleotide - reduced in the cytosol. 6-thioinosine 5-monophosphate:NAD+ oxidoreductase, encoded by WP_000073444.1.
- ATP + Viomycin <=> ADP + proton + O-Phosphoviomycin in the cytosol. ATP:viomycin O-phosphotransferase, encoded by WP_000177411.1 or WP_000744289.1 or WP_000833755.1 or SAG0079_RS118780.

Subsystem: Xenobiotics metabolism